Glycine, serine and threonine metabolism in Mycolicibacterium flavescens
Subsystem of 1776.13 (emmamglass/ProbioticsAndWomensHealth), a genome-scale metabolic model of Mycolicibacterium flavescens. It holds 39 reactions and 65 genes.
The model file names no subsystems; reactions are grouped by the subsystem or pathway that their identifiers have in BiGG, VMH, KEGG or MetaCyc, so a group may be only a fragment of its pathway.
Gene identifiers with a prefix, such as mauu:NCTC10437_00808, appear to be sequence matches in KEGG and can belong to other species.

1. Phosphoglycerate Dehydrogenase, EC 1.1.1.95
   NAD + 3-Phosphoglycerate <=> NADH + 3-Phosphonooxypyruvate + H+  (cytosol)
   Genes: mauu:NCTC10437_00808 or msa:Mycsm_02247

2. 3Php Transaminase, EC 2.6.1.52
   2-Oxoglutarate + phosphoserine <=> L-Glutamate + 3-Phosphonooxypyruvate  (cytosol)
   Genes: mphl:MPHLCCUG_00800

3. L-2,4-diaminobutyrate:2-oxoglutarate 4-aminotransferase, EC 2.6.1.-, 2.6.1.76
   L-Glutamate + L-Aspartate4-semialdehyde <=> 2-Oxoglutarate + L-2,4-Diaminobutyrate  (cytosol)
   Genes: mphl:MPHLCCUG_01414

4. rxn07840, EC 1.14.11.-, 1.14.11.55
   O2 + 2-Oxoglutarate + Ectoine => 5-Hydroxyectoine + CO2 + Succinate  (cytosol)
   Genes: mphl:MPHLCCUG_01412 or kal:KALB_2186

5. L-2,4-diaminobutyrate acetyltransferase, EC 2.3.1.178
   L-2,4-Diaminobutyrate + Acetyl-CoA => N-gamma-Acetyldiaminobutyrate + CoA + H+  (cytosol)
   Genes: msm:MSMEG_3901

6. Ectoine hydro-lyase, EC 4.2.1.108
   N-gamma-Acetyldiaminobutyrate <=> Ectoine + H2O  (cytosol)
   Genes: mphl:MPHLCCUG_01413

7. R09800, EC 3.5.4.44
   Ectoine + H2O <=> (2S)-2-acetamido-4-aminobutanoate  (cytosol)
   Genes: msm:MSMEG_2494 or mjr:EB229_24905

8. L-O-Phosphoserine phosphohydrolase, EC 3.1.3.3
   phosphoserine + H2O => L-Serine + Phosphate  (cytosol)
   Genes: mvq:MYVA_1971

9. L-Serine Ammonia-Lyase, EC 4.2.1.13, 4.3.1.17, 4.3.1.19
   L-Serine => NH3 + Pyruvate  (cytosol)
   Genes: mkm:Mkms_2775 or mphl:MPHLCCUG_02836 or msa:Mycsm_00810

10. L-Serine Hydro-Lyase (Adding Hydrogen Sulfide, L-Cysteine-Forming), EC 4.2.1.22
   L-Serine + H+ + H2S <=> H2O + L-Cysteine  (cytosol)
   Genes: myv:G155_22950

11. CYSTATHIONINE-BETA-SYNTHASE-RXN, EC 4.2.1.22
   L-Serine + Homocysteine <=> H2O + (2R)-2-azaniumyl-4-{[(2R)-2-azaniumyl-2-carboxylatoethyl]sulfanyl}butanoate  (cytosol)
   Genes: myv:G155_22950

12. 5,10-Methylenetetrahydrofolate:glycine hydroxymethyltransferase, EC 2.1.2.1
   L-Serine + Tetrahydrofolate <=> H2O + Glycine + 5-10-Methylenetetrahydrofolate  (cytosol)
   Genes: mphl:MPHLCCUG_04246

13. Glycine-Cleavage Complex (Lipoylprotein), Mitochondrial, EC 1.4.4.2
   Lipoylprotein + Glycine + H+ <=> CO2 + S-Aminomethyldihydrolipoylprotein  (cytosol)
   Genes: mphl:MPHLCCUG_02358

14. S-Aminomethyldihydrolipoylprotein:(6S)-Tetrahydrofolate Aminomethyltransferase (Ammonia-Forming), EC 2.1.2.10
   S-Aminomethyldihydrolipoylprotein + Tetrahydrofolate <=> Dihydrolipolprotein + NH3 + 5-10-Methylenetetrahydrofolate  (cytosol)
   Genes: theu:HPC62_19235 or mphl:MPHLCCUG_03342 or msd:MYSTI_06963

15. dihydrolipoylprotein:NAD+ oxidoreductase, EC 1.8.1.4
   NAD + Dihydrolipolprotein <=> NADH + H+ + Lipoylprotein  (cytosol)
   Genes: dru:Desru_3401 or des:DSOUD_2790 or nsr:NS506_03143 or mmc:Mmcs_0631

16. Rxn0-5234.M.Chlamyexp.L-Allo-Threonine, EC 4.1.2.48, 4.1.2.49, 4.1.2.5
   L-Allothreonine <=> Glycine + Acetaldehyde  (cytosol)
   Genes: mphl:MPHLCCUG_05033

17. Threonine Aldolase, EC 4.1.2.5
   L-Threonine <=> Glycine + Acetaldehyde  (cytosol)
   Genes: mphl:MPHLCCUG_05033

18. Tryptophan Synthase, EC 4.2.1.20
   L-Serine + Indoleglycerol phosphate <=> H2O + L-Tryptophan + Glyceraldehyde3-phosphate  (cytosol)
   Genes: mphl:MPHLCCUG_02797 or mphl:MPHLCCUG_02798

19. Cdp-Diacylglycerol:L-Serine 3-Phosphatidyltransferase, EC 2.7.8.8
   L-Serine + CDP-diacylglycerol <=> ps_BS + CMP + H+  (cytosol)
   Genes: mphl:MPHLCCUG_04594

20. Aminoacetone:Oxygen Oxidoreductase(Deaminating), EC 1.4.3.21, 1.4.3.4
   Aminoacetone + H2O + O2 => 2-Oxopropanal + NH3 + H2O2  (cytosol)
   Genes: mmc:Mmcs_2000 or mphl:MPHLCCUG_01728 or msa:Mycsm_03689

21. Creatine amidinohydrolase, EC 3.5.3.3
   Creatine + H2O => Urea + Sarcosine  (cytosol)
   Genes: ckp:ckrop_1220 or rbg:BG454_11820 or oar:OA238_c34120 or mamo:A6B35_32655 or ppru:FDP22_19585

22. SARCOX-RXN, EC 1.5.3.1
   H2O + O2 + Sarcosine => Glycine + H2O2 + Formaldehyde  (cytosol)
   Genes: mauu:NCTC10437_03330 or bop:AXW83_05335

23. choline,reduced-ferredoxin:oxygen oxidoreductase, EC 1.14.15.7
   Choline + O2 + 2 H+ + 2 Reducedferredoxin <=> 2 H2O + Betaine aldehyde + 2 Oxidizedferredoxin  (cytosol)
   Genes: mvq:MYVA_5444 or mphl:MPHLCCUG_01809 or mshg:MSG_00156 or dtx:ATSB10_15560 or gba:J421_5229

24. Betaine-Aldehyde Dehydrogenase, EC 1.2.1.8
   Betaine aldehyde + H2O + NAD <=> BET + NADH + 2 H+  (cytosol)
   Genes: apra:G3A50_06285 or mauu:NCTC10437_03328 or aua:M673_09335 or anc:GBB76_09075 or mrh:MycrhN_5470 or maqu:Maq22A_1p33255 or mphl:MPHLCCUG_01502 or bbar:RHAL1_02307 or star:G3545_24405

25. P-Cumic Alcohol:Nadp+ Oxidoreductase, EC 1.2.1.8
   H2O + NADP + Betaine aldehyde <=> NADPH + 2 H+ + BET  (cytosol)
   Genes: apra:G3A50_06285 or mauu:NCTC10437_03328 or aua:M673_09335 or anc:GBB76_09075 or mrh:MycrhN_5470 or maqu:Maq22A_1p33255 or mphl:MPHLCCUG_01502 or bbar:RHAL1_02307 or star:G3545_24405

26. betaine aldehyde:oxygen oxidoreductase, EC 1.1.3.17
   H2O + O2 + Betaine aldehyde => H2O2 + H+ + BET  (cytosol)
   Genes: mvq:MYVA_3361

27. D-Glycerate Dehydrogenase, EC 1.1.1.26, 1.1.1.29, 1.1.1.81
   NAD + Glycerate <=> Hydroxypyruvate + NADH + H+  (cytosol)
   Genes: mul:MUL_1195 or ahm:TL08_19650 or hpel:HZS54_15730

28. D-Glycerate Dehydrogenase, EC 1.1.1.79, 1.1.1.81
   NADP + Glycerate <=> NADPH + H+ + Hydroxypyruvate  (cytosol)
   Genes: ahm:TL08_19650

29. Aspartate Kinase, EC 2.7.2.4
   ATP + L-Aspartate <=> 4-Phospho-L-aspartate + ADP  (cytosol)
   Genes: mrh:MycrhN_2086

30. Aspartate-Semialdehyde Dehydrogenase, EC 1.2.1.11
   NADPH + H+ + 4-Phospho-L-aspartate <=> L-Aspartate4-semialdehyde + NADP + Phosphate  (cytosol)
   Genes: kci:CKCE_0405 or mgo:AFA91_03490

31. Homoserine Dehydrogenase, EC 1.1.1.3
   L-Homoserine + NAD <=> NADH + H+ + L-Aspartate4-semialdehyde  (cytosol)
   Genes: msa:Mycsm_04729

32. Homoserine Dehydrogenase, EC 1.1.1.3
   NADP + L-Homoserine <=> NADPH + H+ + L-Aspartate4-semialdehyde  (cytosol)
   Genes: msa:Mycsm_04729

33. D-Serine Ammonia-Lyase, EC 4.3.1.18
   D-Serine => NH3 + Pyruvate  (cytosol)
   Genes: nak:EH165_00430

34. Cystathionine gamma-lyase, EC 4.4.1.1
   H2O + Cystathionine => NH3 + L-Cysteine + 2-Oxobutyrate  (cytosol)
   Genes: mphl:MPHLCCUG_02066

35. Choline:oxygen 1-oxidoreductase, EC 1.1.3.17
   O2 + Choline => H2O2 + Betaine aldehyde  (cytosol)
   Genes: mvq:MYVA_3361

36. ATP:L-homoserine O-phosphotransferase, EC 2.7.1.39
   ATP + L-Homoserine => ADP + H+ + O-Phospho-L-homoserine  (cytosol)
   Genes: mphl:MPHLCCUG_03931

37. O-Phospho-L-homoserine phospho-lyase (adding water), EC 4.2.3.1, 4.2.99.2
   O-Phospho-L-homoserine + H2O => Phosphate + L-Threonine  (cytosol)
   Genes: mdu:MDUV_03210

38. L-serine dehydratase, EC 4.3.1.19
   L-Threonine => NH3 + 2-Oxobutyrate  (cytosol)
   Genes: mkm:Mkms_2775 or mphl:MPHLCCUG_02836 or msa:Mycsm_00810

39. L-Threonine:NAD+ oxidoreductase, EC 1.1.1.103
   NAD + L-Threonine <=> L-2-Amino-acetoacetate + NADH + H+  (cytosol)
   Genes: mjl:Mjls_1323

Genes: mauu:NCTC10437_00808, msa:Mycsm_02247, mvq:MYVA_1971, mmc:Mmcs_2000, mphl:MPHLCCUG_01728, msa:Mycsm_03689, ckp:ckrop_1220, rbg:BG454_11820, oar:OA238_c34120, mamo:A6B35_32655, ppru:FDP22_19585, apra:G3A50_06285, mauu:NCTC10437_03328, aua:M673_09335, anc:GBB76_09075, mrh:MycrhN_5470, maqu:Maq22A_1p33255, mphl:MPHLCCUG_01502, bbar:RHAL1_02307, star:G3545_24405, mvq:MYVA_5444, mphl:MPHLCCUG_01809, mshg:MSG_00156, dtx:ATSB10_15560, gba:J421_5229, msm:MSMEG_2494, mjr:EB229_24905, mul:MUL_1195, ahm:TL08_19650, hpel:HZS54_15730, mkm:Mkms_2775, mphl:MPHLCCUG_02836, msa:Mycsm_00810, mauu:NCTC10437_03330, bop:AXW83_05335, msm:MSMEG_3901, mrh:MycrhN_2086, myv:G155_22950, theu:HPC62_19235, mphl:MPHLCCUG_03342, msd:MYSTI_06963, mphl:MPHLCCUG_01412, kal:KALB_2186, mphl:MPHLCCUG_02358, dru:Desru_3401, des:DSOUD_2790, nsr:NS506_03143, mmc:Mmcs_0631, mphl:MPHLCCUG_05033, kci:CKCE_0405, mgo:AFA91_03490, nak:EH165_00430, mphl:MPHLCCUG_01414, mphl:MPHLCCUG_04246, mphl:MPHLCCUG_01413, mphl:MPHLCCUG_02797, mphl:MPHLCCUG_02798, mphl:MPHLCCUG_02066, msa:Mycsm_04729, mdu:MDUV_03210, mphl:MPHLCCUG_00800, mvq:MYVA_3361, mphl:MPHLCCUG_03931, mphl:MPHLCCUG_04594, mjl:Mjls_1323